Psychrobacter_cryohalolentis_S28_bc23_testmultiplegenomes (TheMEMOLab/SalmonMicrobialGenomeAtlas_SMGA): D-Glutamine and D-glutamate metabolism
Organism: Psychrobacter cryohalolentis
3 reactions and 3 genes.
The model file names no subsystems; reactions are grouped by the subsystem or pathway that their identifiers have in BiGG, VMH, KEGG or MetaCyc, so a group may be only a fragment of its pathway.

reaction | equation | compartment | EC | gene rule | PMID
R_rxn00193: glutamate racemase | L-Glutamate ⇌ D-Glutamate | cytosol | 5.1.1.3 | Psychrobacter_cryohalolentis_S28_bc23__testmultiplegenomes.RAST.CDS.2428 | -
R_rxn02008: UDP N acetylmuramoyl L alanine D glutamate ligaseADP forming | ATP + D-Glutamate + UDP-N-acetylmuramoyl-L-alanine → H+ + ADP + Phosphate + UDP-N-acetylmuramoyl-L-alanyl-D-glutamate | cytosol | 6.3.2.9 | Psychrobacter_cryohalolentis_S28_bc23__testmultiplegenomes.RAST.CDS.2533 | -
R_rxn02286: UDP N acetylmuramate L alanine ligase ADP forming | ATP + L-Alanine + UDP-N-acetylmuramate → H+ + ADP + Phosphate + UDP-N-acetylmuramoyl-L-alanine | cytosol | 6.3.2.8 | Psychrobacter_cryohalolentis_S28_bc23__testmultiplegenomes.RAST.CDS.2200 | -